One subsystem of AGORA2 Campylobacter jejuni RM1221, a genome-scale metabolic model of Campylobacter jejuni RM1221, version 2.01: 4 reactions and 4 genes.

reaction | equation | compartment | EC | gene rule | PMID
2-Isopentenyl-diphosphate:ATP delta2-isopentenyltransferase | ATP + Dimethylallyl diphosphate + H+ ⇌ Isopentenyladenosine-5-triphosphate + Diphosphate | cytosol | - | WP_002867700.1 or CJE_RS03435 | -
O-Acetyl-L-serine acetate-lyase (adding N6-substituted adenine) | O-Acetyl-L-serine + trans-Zeatin ⇌ Acetate + H+ + Lupinate | cytosol | - | WP_002867848.1 | -
2-Isopentenyl-diphosphate:ADP delta2-isopentenyltransferase | ADP + Dimethylallyl diphosphate + H+ ⇌ Isopnetenyladenosine-5-diphosphate + Diphosphate | cytosol | - | CJE_RS03435 or WP_002867700.1 | -
Thiazole tautomerase (TenI) | 2-[(2R,5Z)-2-Carboxy-4-methylthiazol-5(2H)-ylidene]ethyl phosphate ⇌ 4-Methyl-5-[2-(phosphonooxy)ethyl]-1,3-thiazole-2-carboxylate | cytosol | - | 195099.5.1203_3.peg | -

Genes: WP_002867700.1, CJE_RS03435, WP_002867848.1, 195099.5.1203_3.peg

Subsystem: Zeatin biosynthesis